Chloroalkane and chloroalkene degradation in Geobacillus thermoleovorans CCB_US3_UF5
Subsystem of Path2Models BMID000000140560, a genome-scale metabolic model of Geobacillus thermoleovorans CCB_US3_UF5. It holds 5 reactions and 4 genes.
The model assigns no subsystems; reactions are grouped by the KEGG pathway of their KEGG reaction, so a group may be only a fragment of its pathway. Arrows are two-way because the pipeline did not curate directions.

1. trans-3-Chloro-2-propene-1-ol:NAD+ oxidoreductase, EC 1.1.1.1
   H(+) + NADH(2-) + trans-3-Chloroallyl aldehyde ⇌ 3-chloroprop-2-en-1-ol + NAD(+)  (intracellular)
   Genes: GTCCBUS3UF5_11120 or GTCCBUS3UF5_31190 or GTCCBUS3UF5_8140
   KEGG R05233

2. cis-3-chloro-2-propene-1-ol:NAD+ oxidoreductase, EC 1.1.1.1
   H(+) + NADH(2-) + cis-3-Chloroallyl aldehyde ⇌ cis-3-chloroprop-2-en-1-ol + NAD(+)  (intracellular)
   Genes: GTCCBUS3UF5_11120 or GTCCBUS3UF5_31190 or GTCCBUS3UF5_8140
   KEGG R05234

3. Chloroacetaldehyde:NAD+ oxidoreductase, EC 1.2.1.-, 1.2.1.3
   2 H(+) + NADH(2-) + chloroacetate ⇌ chloroacetaldehyde + H2O + NAD(+)  (intracellular)
   Genes: GTCCBUS3UF5_4760
   KEGG R05286

4. R05237, EC 1.2.1.3
   H2O + trans-3-Chloroallyl aldehyde ⇌ 2 H(+) + 3-chloroacrylate  (intracellular)
   Genes: GTCCBUS3UF5_4760
   KEGG R05237

5. R05238, EC 1.2.1.3
   H2O + cis-3-Chloroallyl aldehyde ⇌ 2 H(+) + cis-3-Chloroacrylic acid  (intracellular)
   Genes: GTCCBUS3UF5_4760
   KEGG R05238